Cardiolipin Biosynthesis CL(i-13:0/i-14:0/i-14:0/22:0) (SMP0392288)

Organism: Homo sapiens
Category: Metabolite Pathway / Metabolic

Description:
Cardiolipin (CL) is an important component of the inner mitochondrial membrane where it constitutes about 20% of the total lipid composition. It is essential for the optimal function of numerous enzymes that are involved in mitochondrial energy metabolism (Wikipedia). Cardiolipin biosynthesis occurs mainly in the mitochondria, but there also exists an alternative synthesis route for CDP-diacylglycerol that takes place in the endoplasmic reticulum. This second route may supplement this pathway. All membrane-localized enzymes are coloured dark green in the image. First, dihydroxyacetone phosphate (or glycerone phosphate) from glycolysis is used by the cytosolic enzyme glycerol-3-phosphate dehydrogenase [NAD(+)] to synthesize sn-glycerol 3-phosphate. Second, the mitochondrial outer membrane enzyme glycerol-3-phosphate acyltransferase esterifies an acyl-group to the sn-1 position of sn-glycerol 3-phosphate to form 1-acyl-sn-glycerol 3-phosphate (lysophosphatidic acid or LPA). Third, the enzyme 1-acyl-sn-glycerol-3-phosphate acyltransferase converts LPA into phosphatidic acid (PA or 1,2-diacyl-sn-glycerol 3-phosphate) by esterifying an acyl-group to the sn-2 position of the glycerol backbone. PA is then transferred to the inner mitochondrial membrane to continue cardiolipin synthesis. Fourth, magnesium-dependent phosphatidate cytidylyltransferase catalyzes the conversion of PA into CDP-diacylglycerol. Fifth, CDP-diacylglycerol--glycerol-3-phosphate 3-phosphatidyltransferase synthesizes phosphatidylglycerophosphate (PGP). Sixth, phosphatidylglycerophosphatase and protein-tyrosine phosphatase dephosphorylates PGP to form phosphatidylglycerol (PG). Last, cardiolipin synthase catalyzes the synthesis of cardiolipin by transferring a phosphatidyl group from a second CDP-diacylglycerol to PG. It requires a divalent metal cation cofactor.

Proteins:
Glycerol-3-phosphate dehydrogenase [NAD(+)], cytoplasmic (GPD1, P21695); 1-Acyl-sn-glycerol-3-phosphate acyltransferase epsilon (AGPAT5, Q9NUQ2); Phosphatidate cytidylyltransferase 2 (CDS2, O95674); CDP-diacylglycerol--glycerol-3-phosphate 3-phosphatidyltransferase, mitochondrial (PGS1, Q32NB8); Phosphatidylglycerophosphatase and protein-tyrosine phosphatase 1 (PTPMT1, Q8WUK0); Cardiolipin synthase (CRLS1, Q9UJA2); Glycerol-3-phosphate acyltransferase

Genes in the diagram:
GPAM

Metabolites:
CDP-DG(i-13:0/i-14:0); Coenzyme A; Cytidine monophosphate; Cytidine triphosphate; Dihydroxyacetone phosphate; Glycerol 3-phosphate; Hydrogen Ion; Isotetradecanoyl-CoA; Isotridecanoyl-CoA; LysoPA(i-13:0/0:0); NAD; NADH; PA(i-13:0/i-14:0); PG(16:0/16:0); PGP(i-13:0/i-14:0); Phosphate; Pyrophosphate; Water

Reactions among these elements:
1. Dihydroxyacetone phosphate + NADH => Glycerol 3-phosphate + NAD; catalysed by Glycerol-3-phosphate dehydrogenase [NAD(+)], cytoplasmic (GPD1)
2. Isotridecanoyl-CoA + Glycerol 3-phosphate => Coenzyme A + LysoPA(i-13:0/0:0); catalysed by Glycerol-3-phosphate acyltransferase (GPAM)
3. LysoPA(i-13:0/0:0) + Isotetradecanoyl-CoA => PA(i-13:0/i-14:0) + Coenzyme A; catalysed by 1-Acyl-sn-glycerol-3-phosphate acyltransferase epsilon (AGPAT5)
4. Cytidine triphosphate + PA(i-13:0/i-14:0) => Pyrophosphate + CDP-DG(i-13:0/i-14:0); catalysed by Phosphatidate cytidylyltransferase 2 (CDS2)
5. CDP-DG(i-13:0/i-14:0) + Glycerol 3-phosphate => PGP(i-13:0/i-14:0) + Cytidine monophosphate; catalysed by CDP-diacylglycerol--glycerol-3-phosphate 3-phosphatidyltransferase, mitochondrial (PGS1)

References:
PMID 16678169, PMID 21173190, PMID 22409430, PMID 16460752, PMID 24549054, PMID 7772607, PMID 14702039, PMID 17974005